AGORA2 Escherichia coli E482: Pentose and glucuronate interconversions
Organism: Escherichia coli E482
30 reactions and 48 genes.

1. 2-dehydro-3-deoxy-D-pentonate aldolase
   2-Dehydro-3-deoxy-L-pentonate ⇌ glycolaldehyde + Pyruvate  (cytosol)
   Genes: WP_001198722.1

2. 2-Dehydro-3-deoxy-D-fuconate glycolaldehyde
   2-Dehydro-3-deoxy-D-fuconate ⇌ (R)-lactaldehyde + Pyruvate  (cytosol)
   Genes: WP_001198722.1

3. lacaldehyde reductase (R-propane-1,2-diol forming), EC 1.1.1.77
   H+ + (R)-lactaldehyde + NADH ⇌ (R)-propane-1,2-diol + NAD+  (cytosol)
   Genes: ERDG_RS12780 or WP_000013588.1

4. arabinose-5-phosphate isomerase, EC 5.3.1.13
   D-ribulose 5-phosphate(2-) ⇌ D-Arabinose 5-phosphate  (cytosol)
   Genes: ERDG_RS14750 or ERDG_RS12990

5. ATP:D-arabinose 5-phosphotransferase
   D-Arabinose + ATP ⇌ ADP + D-Arabinose 5-phosphate + H+  (cytosol)
   Genes: ERDG_RS01675

6. D-arabitol dehydrogenase, EC 1.1.1.11
   D-Arabitol + NAD+ ⇌ H+ + NADH + D-xylulose  (cytosol)
   Genes: (WP_001005232.1 or ERDG_RS09300) or (ERDG_RS09300 or WP_001005232.1)

7. xylose isomerase, EC 5.3.1.5
   aldehydo-D-xylose ⇌ D-xylulose  (cytosol)
   Genes: (WP_001149592.1 or ERDG_RS03405) or (ERDG_RS06855 or WP_000789986.1)

8. altronate hydrolase, EC 4.2.1.7
   D-Altronate → 2-Dehydro-3-deoxy-D-gluconate + H2O  (cytosol)
   Genes: ERDG_RS14230 or WP_001199352.1

9. 2-dehydro-3-deoxygluconokinase, EC 2.7.1.178, 2.7.1.45
   2-Dehydro-3-deoxy-D-gluconate + ATP → 2-Dehydro-3-deoxy-D-gluconate 6-phosphate + ADP + H+  (cytosol)
   Genes: ERDG_RS03185

10. 2-deoxy-D-gluconate 3-dehydrogenase
   2-Dehydro-3-deoxy-D-gluconate + NAD+ ⇌ 2,5-Diketo-3-deoxy-D-gluconate + H+ + NADH  (cytosol)
   Genes: ERDG_RS12985 or WP_000603502.1

11. L-arabinose isomerase, EC 5.3.1.4
   L-arabinose ⇌ L-Ribulose  (cytosol)
   Genes: (WP_000151748.1 or ERDG_RS04780) or (WP_001170664.1 or ERDG_RS07150 or ERDG_RS09100)

12. ATP:D-glucuronate 1-phosphotransferase
   ATP + D-glucuronate ⇌ 1-Phospho-alpha-D-glucuronate + ADP  (cytosol)
   Genes: ERDG_RS09320

13. 2-deoxy-D-gluconate 3-dehydrogenase
   2-Deoxy-D-gluconate + NAD+ ⇌ 3-Dehydro-2-deoxy-D-gluconate + H+ + NADH  (cytosol)
   Genes: ERDG_RS12985

14. D ribose aldose ketose isomerase
   D-ribose ⇌ D-ribulose  (cytosol)
   Genes: ERDG_RS16810

15. ribitol dehydrogenase, EC 1.1.1.56
   NAD+ + D-ribitol ⇌ H+ + NADH + D-ribulose  (cytosol)
   Genes: ERDG_RS09315 or ERDG_RS09315

16. L-Galactono-1,4-lactone:oxygen 3-oxidoreductase
   L-Galactono-1,4-lactone + O2 ⇌ L-ascorbate + Hydrogen peroxide + H+  (cytosol)
   Genes: WP_000853959.1

17. glucuronate isomerase (D-glucuronate), EC 5.3.1.12
   D-glucuronate ⇌ D-Fructuronate  (cytosol)
   Genes: WP_000187442.1 or ERDG_RS14235

18. Mannonate oxidoreductase, EC 1.1.1.57
   D-Mannonate + NAD+ ⇌ D-Fructuronate + H+ + NADH  (cytosol)
   Genes: (ERDG_RS15300 or WP_000527809.1 or ERDG_RS04110) or WP_000208194.1

19. glucuronate isomerase (D-galacturonate), EC 5.3.1.12
   D-Galacturonate ⇌ D-Tagaturonate  (cytosol)
   Genes: ERDG_RS14235 or WP_000187442.1

20. tagaturonate reductase, EC 1.1.1.58
   D-Altronate + NAD+ ⇌ H+ + NADH + D-Tagaturonate  (cytosol)
   Genes: WP_000854633.1 or ERDG_RS15405

21. 3-keto-L-gulonate 6-phosphate decarboxylase, EC 4.1.1.85
   3-keto-L-gulonate-6-phosphate + H+ → CO2 + L-Xylulose 5-phosphate  (cytosol)
   Genes: ERDG_RS06020

22. L-ribulose-5-phosphate 3-epimerase, EC 5.1.3.22, 5.-.-.-
   L-Ribulose 5-phosphate ⇌ L-Xylulose 5-phosphate  (cytosol)
   Genes: 550687.3.3460_37.peg or 550687.3.4232_38.peg

23. D-mannonate hydrolyase, EC 4.2.1.8
   D-Mannonate → 2-Dehydro-3-deoxy-D-gluconate + H2O  (cytosol)
   Genes: ERDG_RS04105 or WP_000438582.1

24. ATP:D-ribulose-5-phosphate 1-phosphotransferase, EC 2.7.1.19
   ATP + D-ribulose 5-phosphate(2-) ⇌ ADP + H+ + D-Ribulose 1,5-bisphosphate  (cytosol)
   Genes: WP_001274671.1 or ERDG_RS04425

25. L-ribulose-phosphate 4-epimerase, EC 5.1.3.4
   L-Ribulose 5-phosphate ⇌ D-xylulose 5-phosphate(2-)  (cytosol)
   Genes: WP_000888666.1 or ERDG_RS04775

26. Rhamnulokinase, EC 2.7.1.5
   ATP + L-xylulose ⇌ ADP + H+ + L-Xylulose 1-phosphate  (cytosol)
   Genes: ERDG_RS01105 or WP_000144073.1

27. UDP-glucose 4,6-hydro-lyase (UDP-4-dehydro-6-deoxy-D-glucose-forming)
   UDPglucose ⇌ H2O + UDP-4-dehydro-6-deoxy-D-glucose  (cytosol)
   Genes: WP_000438582.1 or ERDG_RS04105

28. UDPglucoseNAD+ oxidoreductase, EC 1.1.1.22
   H2O + 2 NAD+ + UDPglucose ⇌ 3 H+ + 2 NADH + UDP-D-glucuronate  (cytosol)
   Genes: WP_000704909.1 or ERDG_RS09110

29. 3-Dehydro-L-gulonate:NAD+ 2-oxidoreductase, EC 1.1.1.130
   3-dehydro-L-gulonate + NADP+ ⇌ (4R,5S)-4,5,6-trihydroxy-2,3-dioxohexanoate + H+ + NADPH  (cytosol)
   Genes: ERDG_RS03455 or ERDG_RS03455

30. 2,3 dioxo-L-gulonate reductase, EC 1.1.1.-
   (4R,5S)-4,5,6-trihydroxy-2,3-dioxohexanoate + H+ + NADH → 3-dehydro-L-gulonate + NAD+  (cytosol)
   Genes: ERDG_RS03455 or ERDG_RS03455

Genes: WP_001198722.1, ERDG_RS03455, ERDG_RS14750, ERDG_RS12990, WP_001005232.1, ERDG_RS09300, ERDG_RS14230, WP_001199352.1, ERDG_RS01675, WP_000151748.1, ERDG_RS04780, WP_001170664.1, ERDG_RS07150, ERDG_RS09100, ERDG_RS03185, ERDG_RS12985, WP_000603502.1, ERDG_RS09320, ERDG_RS16810, WP_000853959.1, WP_000187442.1, ERDG_RS14235, ERDG_RS06020, ERDG_RS12780, WP_000013588.1, ERDG_RS15300, WP_000527809.1, ERDG_RS04110, WP_000208194.1, ERDG_RS04105, WP_000438582.1, WP_001274671.1, ERDG_RS04425, 550687.3.3460_37.peg, 550687.3.4232_38.peg, WP_000888666.1, ERDG_RS04775, ERDG_RS09315, ERDG_RS01105, WP_000144073.1, WP_000854633.1, ERDG_RS15405, WP_000704909.1, ERDG_RS09110, WP_001149592.1, ERDG_RS03405, ERDG_RS06855, WP_000789986.1